Sulfur cycle - Mycobacterium shinjukuense
KEGG pathway mshj01320
Organism: Mycobacterium shinjukuense (Prokaryotes > Bacteria > Actinomycetota > Mycobacterium)
Derived from the reference map by orthology, which does not show that the pathway is active here.
Class: Pathway map

Sulfur is one of the six most common chemical elements CHNOPS that constitute living organisms. This map shows a biogeochemical cycle of sulfur compounds and how different microorganisms are responsible for chemical transformations under different environments including atmospheric, hydrospheric and lithospheric environments. Details of chemical reactions and responsible enzymes are shown in map00920 for Sulfur metabolism. Here chemical transformations are represented by KEGG modules, including sulfur reduction from elemental sulfur to hydrogen sulfide by sulfur-reducing bacteria and archaea, sulfide oxidation from hydrogen sulfide to elemental sulfur by sulfur-oxidizing phototrophs, sulfur oxidataion from thiosulfate to sulfate by sulfur-oxidizing chemotrophs, dissimilatory sulfate reduction by sulfate-reducing bacteria and archaea, and assimilatory sulfate reduction by both prokaryotes and eukaryotes excluding animals.

## Assimilatory sulfate reduction, sulfate => H2S (module M00176, complete in this genome)
(1) Sulfate => Adenylyl sulfate. ATP + Sulfate <=> Diphosphate + Adenylyl sulfate (R00529, EC 2.7.7.4). Catalysed by bifunctional enzyme CysN/CysC: cysNC (MSHI_05070); sulfate adenylyltransferase subunit 2: cysD (MSHI_05060).
(2) Adenylyl sulfate => 3'-Phosphoadenylyl sulfate. ATP + Adenylyl sulfate <=> ADP + 3'-Phosphoadenylyl sulfate (R00509, EC 2.7.1.25). Catalysed by bifunctional enzyme CysN/CysC: cysNC.
(3) 3'-Phosphoadenylyl sulfate => Sulfite. Thioredoxin + 3'-Phosphoadenylyl sulfate <=> Thioredoxin disulfide + Sulfite + Adenosine 3',5'-bisphosphate (R02021, EC 1.8.4.8). Catalysed by phosphoadenosine phosphosulfate reductase: cysH (MSHI_08130).
(4) Sulfite => Hydrogen sulfide. Hydrogen sulfide + 6 Oxidized ferredoxin + 3 H2O <=> Sulfite + 6 Reduced ferredoxin + 6 H+ (R00859, EC 1.8.7.1). Catalysed by sulfite reductase (ferredoxin): sir (MSHI_08140).

## Further reactions
Hydrogen sulfide => L-Cysteine. O-Acetyl-L-serine + Hydrogen sulfide <=> L-Cysteine + Acetate (R00897, EC 2.5.1.47). Catalysed by cysteine synthase: cysK (MSHI_08720), MSHI_37440.

## Modules complete in this genome
Cysteine biosynthesis, serine => cysteine (M00021)
Assimilatory sulfate reduction, sulfate => H2S (M00176)
